Gut microbiome atlas model msp_0200: Aminoacyl-tRNA biosynthesis
Organism: Anaerostipes caccae (metagenomic species pangenome msp_0200)
18 reactions.
The model file names no subsystems; reactions are grouped by the subsystem or pathway that their identifiers have in BiGG, VMH, KEGG or MetaCyc, so a group may be only a fragment of its pathway.

reaction | equation | compartment | EC | gene rule | PMID
L-Tyrosine:tRNA(Tyr) ligase (AMP-forming) | ATP + H+ + L-Tyrosine + tRNA(Tyr) → PPi + AMP + L-Tyrosyl-tRNA(Tyr) | cytosol | 6.1.1.1 | - | -
L-Alanine:tRNA(Ala) ligase (AMP-forming) | ATP + L-Alanine + H+ + tRNA(Ala) → PPi + AMP + L-Alanyl-tRNA | cytosol | 6.1.1.7 | - | -
L-Arginine:tRNA(Arg) ligase (AMP-forming) | ATP + L-Arginine + H+ + tRNA(Arg) → PPi + AMP + L-Arginyl-tRNA | cytosol | 6.1.1.19 | - | -
L-Asparagine:tRNA(Asn) ligase (AMP-forming) | ATP + H+ + L-Asparagine + tRNA(Asn) → PPi + AMP + Asn-tRNA(Asn) | cytosol | 6.1.1.22 | - | -
L-Cysteine:tRNA(Cys) ligase (AMP-forming) | ATP + H+ + L-Cysteine + tRNA(Cys) → PPi + AMP + L-Cysteinyl-tRNA(Cys) | cytosol | 6.1.1.16 | - | -
L-Glutamine:tRNA(Gln) ligase (AMP-forming) | ATP + L-Glutamine + H+ + tRNA(Gln) → PPi + AMP + Gln-tRNA(Gln) | cytosol | 6.1.1.18 | - | -
Glycine:tRNA(Gly) ligase (AMP-forming) | ATP + Glycine + H+ + tRNA(Gly) → PPi + AMP + Glycyl-tRNA(Gly) | cytosol | 6.1.1.14 | - | -
L-Histidine:tRNA(His) ligase (AMP-forming) | ATP + H+ + L-Histidine + tRNA(His) → PPi + AMP + L-Histidyl-tRNA(His) | cytosol | 6.1.1.21 | - | -
L-Isoleucine:tRNA(Ile) ligase (AMP-forming) | ATP + H+ + L-Isoleucine + tRNA(Ile) → PPi + AMP + L-Isoleucyl-tRNA(Ile) | cytosol | 6.1.1.5 | - | -
L-Leucine:tRNA(Leu) ligase (AMP-forming) | ATP + H+ + L-Leucine + tRNA(Leu) → PPi + AMP + L-Leucyl-tRNA | cytosol | 6.1.1.4 | - | -
L-Methionine:tRNAMet ligase (AMP-forming) | ATP + L-Methionine + H+ + tRNA(Met) → PPi + AMP + L-Methionyl-tRNA | cytosol | 6.1.1.10 | - | -
L-Phenylalanine:tRNA(Ala) ligase (AMP-forming) | ATP + L-Phenylalanine + H+ + tRNA(Phe) → PPi + AMP + L-Phenylalanyl-tRNA(Phe) | cytosol | 6.1.1.20 | - | -
L-Proline:tRNA(Pro) ligase (AMP-forming) | ATP + H+ + L-Proline + tRNA(Pro) → PPi + AMP + L-Prolyl-tRNA(Pro) | cytosol | 6.1.1.15 | - | -
L-Serine:tRNA(Ser) ligase (AMP-forming) | ATP + L-Serine + tRNA(Ser) → PPi + AMP + L-Seryl-tRNA(Ser) | cytosol | 6.1.1.11 | - | -
L-Threonine:tRNA(Thr) ligase (AMP-forming) | ATP + L-Threonine + tRNA(Thr) → PPi + AMP + L-Threonyl-tRNA(Thr) | cytosol | 6.1.1.3 | - | -
L-Tryptophan -tRNA(Trp) ligase (AMP-forming) | ATP + L-Tryptophan + H+ + tRNA(Trp) → PPi + AMP + L-Tryptophanyl-tRNA(Trp) | cytosol | 6.1.1.2 | - | -
L-Valine:tRNAVal ligase (AMP-forming) | ATP + H+ + L-Valine + tRNA(Val) → PPi + AMP + L-Valyl-tRNA(Val) | cytosol | 6.1.1.9 | - | -
L-Aspartate:tRNA(Asp) ligase (AMP-forming) | ATP + L-Aspartate + H+ + tRNA(Asp) → PPi + AMP + L-Aspartyl-tRNA(Asp) | cytosol | 6.1.1.12, 6.1.1.23 | - | -